Transport, extracellular in Streptococcus thoraltensis DSM 12221 (part 2 of 2)
Subsystem of AGORA 1.03 Streptococcus thoraltensis DSM 12221, a genome-scale metabolic model of Streptococcus thoraltensis DSM 12221. It holds 175 reactions and 123 genes.

reaction | equation | compartment | EC | gene rule | PMID
GLYPROabc: Glycyl-L-proline transport via ABC system | ATP [cytosol] + Glycylproline [extracellular space] + H2O [cytosol] => ADP [cytosol] + Glycylproline [cytosol] + H+ [cytosol] + phosphate [cytosol] | several | - | g.29709.CDS.62 or g.29709.CDS.826 or g.29709.CDS.765 or (g.29709.CDS.542 or g.29709.CDS.1572) | -
GLYTYRabc: Glycyl-L-tyrosine transport via ABC system | ATP [cytosol] + Glycyl-L-tyrosine [extracellular space] + H2O [cytosol] => ADP [cytosol] + Glycyl-L-tyrosine [cytosol] + H+ [cytosol] + phosphate [cytosol] | several | - | g.29709.CDS.62 or g.29709.CDS.826 or g.29709.CDS.765 or (g.29709.CDS.1572 or g.29709.CDS.542) | -
GLYt2r: Glycine Reversible Transport via Proton Symport | Glycine [extracellular space] + H+ [extracellular space] <=> Glycine [cytosol] + H+ [cytosol] | several | - | - | -
GUAt: Transport of Guanine | Guanine [extracellular space] <=> Guanine [cytosol] | several | - | - | -
GUAt2: guanine transport in via proton symport | Guanine [extracellular space] + H+ [extracellular space] => Guanine [cytosol] + H+ [cytosol] | several | - | - | -
H2Ot: H2O Transport via Diffusion | H2O [extracellular space] <=> H2O [cytosol] | several | - | unknown gene | -
HEMEti: Heme transport via ABC system | ATP [cytosol] + H2O [cytosol] + Protoheme [extracellular space] => ADP [cytosol] + H+ [cytosol] + Protoheme [cytosol] + phosphate [cytosol] | several | 3.6.3.41 | unknown gene | -
HG2abc: Mercury (Hg+2) ABC transporter | ATP [cytosol] + H2O [cytosol] + Hg2+ [cytosol] => ADP [cytosol] + H+ [cytosol] + Hg2+ [extracellular space] + phosphate [cytosol] | several | - | g.29709.CDS.1514 or g.29709.CDS.2146 or g.29709.CDS.2157 | -
HISTAt2: Histamine transport out via proton symport | H+ [cytosol] + histamium [cytosol] => H+ [extracellular space] + histamium [extracellular space] | several | - | - | -
HISt2r: L-histidine reversible transport via proton symport | H+ [extracellular space] + L-histidine [extracellular space] <=> H+ [cytosol] + L-histidine [cytosol] | several | - | - | -
ILEabc: L-isoleucine transport via ABC system | ATP [cytosol] + H2O [cytosol] + L-isoleucine [extracellular space] => ADP [cytosol] + H+ [cytosol] + L-isoleucine [cytosol] + phosphate [cytosol] | several | - | g.29709.CDS.985 or g.29709.CDS.631 or g.29709.CDS.716 or g.29709.CDS.849 or g.29709.CDS.600 | -
ILEt2r: L-isoleucine reversible transport via proton symport | H+ [extracellular space] + L-isoleucine [extracellular space] <=> H+ [cytosol] + L-isoleucine [cytosol] | several | - | g.29709.CDS.1183 or g.29709.CDS.848 | -
IND3ACt2r: Indole-3-acetate transport in via proton symport reversible | H+ [extracellular space] + indole-3-acetate [extracellular space] <=> H+ [cytosol] + indole-3-acetate [cytosol] | several | - | - | -
INSt: Transport of Inosine (Diffusion) | Inosine [extracellular space] <=> Inosine [cytosol] | several | - | - | -
INULINabc: Inulin import through ABC transport system | ATP [cytosol] + H2O [cytosol] + Chicory inulin, 30 monosaccharide units (29 fru, 1 glc) on average [extracellular space] => ADP [cytosol] + H+ [cytosol] + Chicory inulin, 30 monosaccharide units (29 fru, 1 glc) on average [cytosol] + phosphate [cytosol] | several | - | - | -
LACpts: Lactose transport via PEP:Pyr PTS | Lactose [extracellular space] + Phosphoenolpyruvate [cytosol] => Lactose 6-phosphate [cytosol] + pyruvate [cytosol] | several | - | g.29709.CDS.103 or g.29709.CDS.996 or g.29709.CDS.103 | -
LEUabc: L-leucine transport via ABC system | ATP [cytosol] + H2O [cytosol] + L-leucine [extracellular space] => ADP [cytosol] + H+ [cytosol] + L-leucine [cytosol] + phosphate [cytosol] | several | - | g.29709.CDS.985 or g.29709.CDS.631 or g.29709.CDS.716 or g.29709.CDS.849 or g.29709.CDS.600 | -
LEUt2r: L-leucine reversible transport via proton symport | H+ [extracellular space] + L-leucine [extracellular space] <=> H+ [cytosol] + L-leucine [cytosol] | several | - | g.29709.CDS.1183 or g.29709.CDS.848 | -
LYSt2r: L-lysine reversible transport via proton symport | H+ [extracellular space] + L-lysinium(1+) [extracellular space] <=> H+ [cytosol] + L-lysinium(1+) [cytosol] | several | - | - | -
MALTHXabc: maltohexaose transport via ABC system | ATP [cytosol] + H2O [cytosol] + Maltohexaose [extracellular space] => ADP [cytosol] + H+ [cytosol] + Maltohexaose [cytosol] + phosphate [cytosol] | several | - | g.29709.CDS.397 or g.29709.CDS.295 or g.29709.CDS.578 | -
MALTTRabc: Maltotriose transport via ABC system | ATP [cytosol] + H2O [cytosol] + maltotriose [extracellular space] => ADP [cytosol] + H+ [cytosol] + maltotriose [cytosol] + phosphate [cytosol] | several | 3.6.3 | g.29709.CDS.397 and g.29709.CDS.295 and g.29709.CDS.578 and unknown gene | -
MALTabc: maltose transport via ABC system | ATP [cytosol] + H2O [cytosol] + Maltose [extracellular space] => ADP [cytosol] + H+ [cytosol] + Maltose [cytosol] + phosphate [cytosol] | several | 3.6.3.19 | ((g.29709.CDS.101 or g.29709.CDS.2166) and (g.29709.CDS.2198 or g.29709.CDS.427) and (g.29709.CDS.2129 or g.29709.CDS.174)) or g.29709.CDS.99 or (g.29709.CDS.397 and g.29709.CDS.578 and g.29709.CDS.295) | -
MALTpts: maltose transport via PEP:Pyr PTS | Maltose [extracellular space] + Phosphoenolpyruvate [cytosol] => Maltose 6-phosphate [cytosol] + pyruvate [cytosol] | several | - | (g.29709.CDS.1270 or g.29709.CDS.1865) and g.29709.CDS.1384 and (g.29709.CDS.1270 or g.29709.CDS.1865) and g.29709.CDS.1269 | -
MANTRabc: mannotriose transport via ABC transporter | ATP [cytosol] + H2O [cytosol] + mannotriose (beta-1,4) [extracellular space] => ADP [cytosol] + H+ [cytosol] + mannotriose (beta-1,4) [cytosol] + phosphate [cytosol] | several | - | - | -
MANabc: mannose transport via ABC transporter | ATP [cytosol] + H2O [cytosol] + D-Mannose [extracellular space] => ADP [cytosol] + H+ [cytosol] + D-Mannose [cytosol] + phosphate [cytosol] | several | - | - | -
MANpts: D-mannose transport via PEP:Pyr PTS | D-Mannose [extracellular space] + Phosphoenolpyruvate [cytosol] => D-Mannose 6-phosphate [cytosol] + pyruvate [cytosol] | several | - | (g.29709.CDS.1995 or g.29709.CDS.1170) or ((g.29709.CDS.1179 or g.29709.CDS.1069) and (g.29709.CDS.1591 or g.29709.CDS.212) and g.29709.CDS.1269 and (g.29709.CDS.1605 or g.29709.CDS.1591) and g.29709.CDS.1384) | -
METALAabc: L-methionyl-L-alanine transport via ABC system | ATP [cytosol] + H2O [cytosol] + L-methionyl-L-alanine [extracellular space] => ADP [cytosol] + H+ [cytosol] + L-methionyl-L-alanine [cytosol] + phosphate [cytosol] | several | - | g.29709.CDS.62 or g.29709.CDS.826 or g.29709.CDS.765 or (g.29709.CDS.542 or g.29709.CDS.1572) | -
METDabc: D-methionine transport via ABC system | ATP [cytosol] + H2O [cytosol] + D-Methionine [extracellular space] => ADP [cytosol] + H+ [cytosol] + D-Methionine [cytosol] + phosphate [cytosol] | several | - | g.29709.CDS.1955 and (g.29709.CDS.1175 or g.29709.CDS.2080) and unknown gene | -
METSOX1abc: L-methionine S-oxide transport via ABC system | ATP [cytosol] + H2O [cytosol] + L-Methionine Sulfoxide [extracellular space] => ADP [cytosol] + H+ [cytosol] + L-Methionine Sulfoxide [cytosol] + phosphate [cytosol] | several | - | (g.29709.CDS.1175 or g.29709.CDS.2080) and unknown gene and g.29709.CDS.1955 | -
METSOXR1r: L-methionine-S-oxide reductase, reversible | L-Methionine Sulfoxide + Reduced thioredoxin <=> H2O + L-methionine + Oxidized thioredoxin | cytosol | - | g.29709.CDS.1 | -
METt2r: L-methionine reversible transport via proton symport | H+ [extracellular space] + L-methionine [extracellular space] <=> H+ [cytosol] + L-methionine [cytosol] | several | - | - | -
METSOX2abc: L-methionine R-oxide transport via ABC system | ATP [cytosol] + H2O [cytosol] + L-methionine-R-sulfoxide [extracellular space] => ADP [cytosol] + H+ [cytosol] + L-methionine-R-sulfoxide [cytosol] + phosphate [cytosol] | several | - | g.29709.CDS.1955 and (g.29709.CDS.1175 or g.29709.CDS.2080) and unknown gene | -
METabc: L-methionine transport via ABC system | ATP [cytosol] + H2O [cytosol] + L-methionine [extracellular space] => ADP [cytosol] + H+ [cytosol] + L-methionine [cytosol] + phosphate [cytosol] | several | - | g.29709.CDS.1955 and unknown gene and (g.29709.CDS.1175 or g.29709.CDS.2080) | -
MK8t: Menaquinone Secretion/ Uptake (Menaquinone 8) | Menaquinone 8 [cytosol] <=> Menaquinone 8 [extracellular space] | several | - | - | -
MNLpts: mannitol transport via PEP:Pyr PTS | D-Mannitol [extracellular space] + Phosphoenolpyruvate [cytosol] => D-Mannitol 1-phosphate [cytosol] + pyruvate [cytosol] | several | - | g.29709.CDS.136 and g.29709.CDS.805 and g.29709.CDS.136 and g.29709.CDS.1269 and g.29709.CDS.1384 | -
MNabc: manganese transport via ABC system | ATP [cytosol] + H2O [cytosol] + Mn2+ [extracellular space] => ADP [cytosol] + H+ [cytosol] + Mn2+ [cytosol] + phosphate [cytosol] | several | 3.6.3.35 | g.29709.CDS.1715 and g.29709.CDS.1987 and g.29709.CDS.1892 and g.29709.CDS.1608 | -
NACt2r: Nicotinic acid transport by proton symport reversible | H+ [cytosol] + Nicotinate [cytosol] <=> H+ [extracellular space] + Nicotinate [extracellular space] | several | - | - | -
NAt3_1: Sodium Proton Antiporter (H:Na Is 1:1) | H+ [extracellular space] + Sodium [cytosol] <=> H+ [cytosol] + Sodium [extracellular space] | several | - | (g.29709.CDS.1561 or g.29709.CDS.1729) or ((g.29709.CDS.1729 or g.29709.CDS.1561) and unknown gene) | -
NH4tb: Transport of Ammonium ion | Ammonium [extracellular space] <=> Ammonium [cytosol] | several | - | - | -
NO3t7: nitrate transport in via nitrite antiport | Nitrite [cytosol] + Nitrate [extracellular space] => Nitrite [extracellular space] + Nitrate [cytosol] | several | - | - | -
O2t: O2 Transport (Diffusion) | O2 [extracellular space] <=> O2 [cytosol] | several | - | unknown gene | -
PBt: Lead (Pb+2) ABC transporter | ATP [cytosol] + H2O [cytosol] + Lead [cytosol] => ADP [cytosol] + H+ [cytosol] + Lead [extracellular space] + phosphate [cytosol] | several | - | g.29709.CDS.1514 or g.29709.CDS.2146 or g.29709.CDS.2157 | -
PHEt2r: L-phenylalanine reversible transport via proton symport | H+ [extracellular space] + L-phenylalanine [extracellular space] <=> H+ [cytosol] + L-phenylalanine [cytosol] | several | - | - | -
PIabc: phosphate transport via ABC system | ATP [cytosol] + H2O [cytosol] + phosphate [extracellular space] => ADP [cytosol] + H+ [cytosol] + 2 phosphate [cytosol] | several | 3.6.3.27 | (g.29709.CDS.364 or g.29709.CDS.832) and g.29709.CDS.264 and g.29709.CDS.33 and g.29709.CDS.711 | -
PIt7ir | 3 Sodium [extracellular space] + phosphate [extracellular space] => 3 Sodium [cytosol] + phosphate [cytosol] | several | - | g.29709.CDS.2147 | -
PNTOabc: Pantothenate transport via ECF transporter | ATP [cytosol] + H2O [cytosol] + (R)-Pantothenate [extracellular space] => ADP [cytosol] + H+ [cytosol] + phosphate [cytosol] + (R)-Pantothenate [cytosol] | several | - | - | -
PPAt2: propionate transporter, irreversible | propionate [cytosol] => propionate [extracellular space] | several | - | - | -
PROabc: L-proline transport via ABC system | ATP [cytosol] + H2O [cytosol] + L-proline [extracellular space] => ADP [cytosol] + H+ [cytosol] + phosphate [cytosol] + L-proline [cytosol] | several | - | g.29709.CDS.1978 or g.29709.CDS.1864 | -
PROt2r: L-Proline Reversible Transport via Proton Symport | H+ [extracellular space] + L-proline [extracellular space] <=> H+ [cytosol] + L-proline [cytosol] | several | - | - | -
PTRCabc: Putrescine-ABC transport | ATP [cytosol] + H2O [cytosol] + Putrescine [extracellular space] => ADP [cytosol] + H+ [cytosol] + phosphate [cytosol] + Putrescine [cytosol] | several | 3.6.3.31 | g.29709.CDS.261 and g.29709.CDS.784 and unknown gene and g.29709.CDS.173 and unknown gene and g.29709.CDS.367 and unknown gene | -
PYDAMabc: Pyridoxamine transport via ECF transporter | ATP [cytosol] + H2O [cytosol] + Pyridoxamine [extracellular space] => ADP [cytosol] + H+ [cytosol] + phosphate [cytosol] + Pyridoxamine [cytosol] | several | - | - | -
PYDXNabc: Pyridoxine transport via ECF transporter | ATP [cytosol] + H2O [cytosol] + Pyridoxine [extracellular space] => ADP [cytosol] + H+ [cytosol] + phosphate [cytosol] + Pyridoxine [cytosol] | several | - | - | -
PYDXabc: Pyridoxal transport via ECF transporter | ATP [cytosol] + H2O [cytosol] + Pyridoxal [extracellular space] => ADP [cytosol] + H+ [cytosol] + phosphate [cytosol] + Pyridoxal [cytosol] | several | - | - | -
Q8abc: Ubiquinone-8 uptake via ABC transporter | ATP [cytosol] + H2O [cytosol] + Ubiquinone-8 [extracellular space] => ADP [cytosol] + H+ [cytosol] + phosphate [cytosol] + Ubiquinone-8 [cytosol] | several | - | - | -
RIBFLVt2r: riboflavin transport in via proton symport reversible | H+ [extracellular space] + Riboflavin [extracellular space] <=> H+ [cytosol] + Riboflavin [cytosol] | several | - | g.29709.CDS.1071 | -
SALCpts: salicin transport via PEP:Pyr PTS | Phosphoenolpyruvate [cytosol] + Salicin [extracellular space] => pyruvate [cytosol] + Salicin 6-phosphate [cytosol] | several | - | (g.29709.CDS.1929 or g.29709.CDS.877 or g.29709.CDS.664) and (g.29709.CDS.664 or g.29709.CDS.877 or g.29709.CDS.1929) and g.29709.CDS.1384 and g.29709.CDS.1269 and (g.29709.CDS.664 or g.29709.CDS.877 or g.29709.CDS.1929) | -
SBTpts: D sorbitol transport via PEPPyr PTS | Phosphoenolpyruvate [cytosol] + D-glucitol [extracellular space] => pyruvate [cytosol] + D-Sorbitol 6-phosphate [cytosol] | several | - | g.29709.CDS.1269 and g.29709.CDS.1899 and g.29709.CDS.1562 and g.29709.CDS.1384 and g.29709.CDS.1454 | -
SERt2r: L-serine reversible transport via proton symport | H+ [extracellular space] + L-serine [extracellular space] <=> H+ [cytosol] + L-serine [cytosol] | several | - | - | -
SHEMEabc: Siroheme transport via ABC system | ATP [cytosol] + H2O [cytosol] + Siroheme [extracellular space] => ADP [cytosol] + H+ [cytosol] + phosphate [cytosol] + Siroheme [cytosol] | several | - | - | -
SO4t2: sulfate transport in via proton symport | H+ [extracellular space] + sulfate [extracellular space] <=> H+ [cytosol] + sulfate [cytosol] | several | - | unknown gene | -
SPMDabc: spermidine transport via ABC system | ATP [cytosol] + H2O [cytosol] + Spermidine [extracellular space] => ADP [cytosol] + H+ [cytosol] + phosphate [cytosol] + Spermidine [cytosol] | several | 3.6.3.31 | unknown gene and g.29709.CDS.173 and unknown genes and g.29709.CDS.367 and g.29709.CDS.784 and g.29709.CDS.261 | -
SRTNt2: Dopamine transport out via proton symport | H+ [cytosol] + serotonin(1+) [cytosol] => H+ [extracellular space] + serotonin(1+) [extracellular space] | several | - | - | -
STYSabc: stachyose transport via ABC system (import) | ATP [cytosol] + H2O [cytosol] + Stachyose [extracellular space] => ADP [cytosol] + H+ [cytosol] + phosphate [cytosol] + Stachyose [cytosol] | several | - | - | -
SUCCt2r: succinate transport via proton symport | H+ [extracellular space] + Succinate [extracellular space] <=> H+ [cytosol] + Succinate [cytosol] | several | - | - | -
SUCpts: sucrose transport via PEP:Pyr PTS | Phosphoenolpyruvate [cytosol] + Sucrose [extracellular space] => pyruvate [cytosol] + Sucrose 6-phosphate [cytosol] | several | - | g.29709.CDS.1269 and g.29709.CDS.1384 and (g.29709.CDS.1594 or g.29709.CDS.1788 or g.29709.CDS.1455) and (g.29709.CDS.1594 or g.29709.CDS.1455 or g.29709.CDS.1788) | -
THMDt2r: Thymidine Transport in via Proton Symport Reversible | H+ [extracellular space] + Thymidine [extracellular space] <=> H+ [cytosol] + Thymidine [cytosol] | several | - | - | -
THMt3: Thiamine Transport in via Proton Antiport | H+ [cytosol] + Thiamin [extracellular space] <=> H+ [extracellular space] + Thiamin [cytosol] | several | - | unknown gene | -
THRt2r: L-threonine reversible transport via proton symport | H+ [extracellular space] + L-threonine [extracellular space] <=> H+ [cytosol] + L-threonine [cytosol] | several | - | - | -
TREpts: trehalose transport via PEP:Pyr PTS | Phosphoenolpyruvate [cytosol] + Trehalose [extracellular space] => pyruvate [cytosol] + alpha,alpha-Trehalose 6-phosphate [cytosol] | several | 2.7.1.69 | g.29709.CDS.1384 and g.29709.CDS.1190 and g.29709.CDS.1269 and g.29709.CDS.1190 | -
TRPt2r: L-tryptophan reversible transport via proton symport | H+ [extracellular space] + L-tryptophan [extracellular space] <=> H+ [cytosol] + L-tryptophan [cytosol] | several | - | unknown gene | -
TRYPTAt2: Tryptamine transport out via proton symport | H+ [cytosol] + tryptaminium [cytosol] => H+ [extracellular space] + tryptaminium [extracellular space] | several | - | - | -
TYMt2r: Tyramine transport in via proton symport reversible | H+ [extracellular space] + tyraminium [extracellular space] <=> H+ [cytosol] + tyraminium [cytosol] | several | - | - | -
TYRt2r: L-tyrosine reversible transport via proton symport | H+ [extracellular space] + L-tyrosine [extracellular space] <=> H+ [cytosol] + L-tyrosine [cytosol] | several | - | - | -
URAt2: uracil transport in via proton symport | H+ [extracellular space] + uracil [extracellular space] => H+ [cytosol] + uracil [cytosol] | several | - | g.29709.CDS.1008 | -
URIt2r: Uridine Transport in via Proton Symport Reversible | H+ [extracellular space] + Uridine [extracellular space] <=> H+ [cytosol] + Uridine [cytosol] | several | - | - | -
VALabc: L-valine transport via ABC system | ATP [cytosol] + H2O [cytosol] + L-valine [extracellular space] => ADP [cytosol] + H+ [cytosol] + phosphate [cytosol] + L-valine [cytosol] | several | - | g.29709.CDS.985 or g.29709.CDS.631 or g.29709.CDS.716 or g.29709.CDS.849 or g.29709.CDS.600 | -
VALt2r: L-valine reversible transport via proton symport | H+ [extracellular space] + L-valine [extracellular space] <=> H+ [cytosol] + L-valine [cytosol] | several | - | g.29709.CDS.1183 or g.29709.CDS.848 | -
XYLt: D-Xylose Reversible Transport | aldehydo-D-xylose [extracellular space] <=> aldehydo-D-xylose [cytosol] | several | - | g.29709.CDS.1739 or g.29709.CDS.1046 | -
ZNabc: zinc transport via ABC system | ATP [cytosol] + H2O [cytosol] + Zinc [extracellular space] => ADP [cytosol] + H+ [cytosol] + phosphate [cytosol] + Zinc [cytosol] | several | 3.6.3.5 | g.29709.CDS.2113 and unknown gene and g.29709.CDS.2091 | -
r1144: Major Facilitator (Mfs) Tcdb:2.A.18.6.3 | L-glutamate(1-) [extracellular space] + Sodium [extracellular space] => L-glutamate(1-) [cytosol] + Sodium [cytosol] | several | - | g.29709.CDS.1811 | -
r2137: Major Facilitator(MFS) TCDB:2.A.1.14.6 | Chloride [extracellular space] <=> Chloride [cytosol] | several | - | g.29709.CDS.1761 | -
Cuabc: Copper transport via ABC system | ATP [cytosol] + Cu2+ [extracellular space] + H2O [cytosol] => ADP [cytosol] + Cu2+ [cytosol] + H+ [cytosol] + phosphate [cytosol] | several | 3.6.3.4 | g.29709.CDS.1514 or g.29709.CDS.2157 or g.29709.CDS.2146 | -
Cut1: Copper export via ATPase | ATP [cytosol] + Cu2+ [cytosol] + H2O [cytosol] => ADP [cytosol] + Cu2+ [extracellular space] + H+ [cytosol] + phosphate [cytosol] | several | 3.6.3, 3.6.3.4 | g.29709.CDS.1514 or g.29709.CDS.2146 or g.29709.CDS.2157 | -
Kt1r: potassium transport via uniport reversible (facilitated diffusion) | potassium [extracellular space] <=> potassium [cytosol] | several | - | g.29709.CDS.1247 | -
Kt3: potassium proton antiporter irreversible | H+ [extracellular space] + potassium [cytosol] => H+ [cytosol] + potassium [extracellular space] | several | - | g.29709.CDS.1146 or g.29709.CDS.2123 or (g.29709.CDS.1078 or g.29709.CDS.2114) | -
MG2abc: magnesium transport via ABC system | ATP [cytosol] + H2O [cytosol] + magnesium [extracellular space] => ADP [cytosol] + H+ [cytosol] + magnesium [cytosol] + phosphate [cytosol] | several | 3.6.3.2 | unknown gene | -
MGt5: magnesium transport in/out via permease (no H+) | magnesium [cytosol] <=> magnesium [extracellular space] | several | - | g.29709.CDS.1200 | -
RIBABCte: D-ribose transport out via ABC system | ATP [cytosol] + H2O [cytosol] + D-ribose [cytosol] => ADP [cytosol] + H+ [cytosol] + phosphate [cytosol] + D-ribose [extracellular space] | several | - | g.29709.CDS.472 and g.29709.CDS.623 and g.29709.CDS.747 and g.29709.CDS.358 | -
RIBabc: D-ribose transport via ABC system | ATP [cytosol] + H2O [cytosol] + D-ribose [extracellular space] => ADP [cytosol] + H+ [cytosol] + phosphate [cytosol] + D-ribose [cytosol] | several | 3.6.3.17 | g.29709.CDS.623 and g.29709.CDS.472 and g.29709.CDS.747 and g.29709.CDS.358 | -